# Metabolic pathways - Leifsonia sp. PS1209 (part 4 of 5)
KEGG pathway leif01100
Organism: Leifsonia sp. PS1209 (Prokaryotes > Bacteria > Actinomycetota > Leifsonia)
Projected from a reference pathway through KEGG orthologs, so not all of it need apply to this organism.
Only part of this genome's gene assignments is listed here.

Further reactions
* L-Glutamate <=> L-Glutamine. L-Glutamine + H2O <=> L-Glutamate + Ammonia (R00256, EC 3.5.1.2, 6.3.5.5). Catalysed by glutaminase: glsA (HF024_17800); carbamoyl-phosphate synthase small subunit: carA; phosphoribosylformylglycinamidine synthase subunit PurQ / glutaminase: purQ.
* L-Glutamate <=> D-Glutamate (R00260, EC 5.1.1.3). Catalysed by glutamate racemase: HF024_07655.
* 2-Oxoglutarate <=> L-Glutamate. 2 L-Glutamate + NADP+ <=> L-Glutamine + 2-Oxoglutarate + NADPH + H+ (R00114, EC 1.4.1.13). Catalysed by glutamate synthase (NADPH) large chain: gltB.
* L-Glutamate <=> (S)-1-Pyrroline-5-carboxylate. (S)-1-Pyrroline-5-carboxylate + NAD+ + 2 H2O <=> L-Glutamate + NADH + H+ (R00707, EC 1.2.1.88). Catalysed by RHH-type transcriptional regulator, proline utilization regulon repressor / proline dehydrogenase / delta 1-pyrroline-5-carboxylate dehydrogenase: HF024_01255.
* (4R)-4-Hydroxy-2-oxoglutarate <=> L-erythro-4-Hydroxyglutamate. L-erythro-4-Hydroxyglutamate + 2-Oxoglutarate <=> (4R)-4-Hydroxy-2-oxoglutarate + L-Glutamate (R05052, EC 2.6.1.1). Catalysed by aspartate aminotransferase: HF024_03545.
* L-erythro-4-Hydroxyglutamate <=> L-1-Pyrroline-3-hydroxy-5-carboxylate. L-1-Pyrroline-3-hydroxy-5-carboxylate + NAD+ + 2 H2O <=> L-erythro-4-Hydroxyglutamate + NADH + H+ (R04444, EC 1.2.1.88). Catalysed by RHH-type transcriptional regulator, proline utilization regulon repressor / proline dehydrogenase / delta 1-pyrroline-5-carboxylate dehydrogenase: HF024_01255.
* L-erythro-4-Hydroxyglutamate <=> L-1-Pyrroline-3-hydroxy-5-carboxylate. L-1-Pyrroline-3-hydroxy-5-carboxylate + NADP+ + 2 H2O <=> L-erythro-4-Hydroxyglutamate + NADPH + H+ (R04445, EC 1.2.1.88). Catalysed by RHH-type transcriptional regulator, proline utilization regulon repressor / proline dehydrogenase / delta 1-pyrroline-5-carboxylate dehydrogenase: HF024_01255.
* L-erythro-4-Hydroxyglutamate <=> L-4-Hydroxyglutamate semialdehyde. L-erythro-4-Hydroxyglutamate + NADH + H+ <=> L-4-Hydroxyglutamate semialdehyde + NAD+ + H2O (R05051, EC 1.2.1.88). Catalysed by RHH-type transcriptional regulator, proline utilization regulon repressor / proline dehydrogenase / delta 1-pyrroline-5-carboxylate dehydrogenase: HF024_01255.
* Glyoxylate <=> Glycolate. Glycolate + Acceptor <=> Glyoxylate + Reduced acceptor (R00476, EC 1.1.99.14). Catalysed by glycolate dehydrogenase FAD-linked subunit: HF024_07270.
* Pyridoxine <=> Pyridoxine phosphate. ATP + Pyridoxine <=> ADP + Pyridoxine phosphate (R01909, EC 2.7.1.35). Catalysed by pyridoxine kinase: pdxY (HF024_10950).
* Hydroxypyruvate <=> 2-Hydroxy-3-oxopropanoate (R01394, EC 5.3.1.22). Catalysed by hydroxypyruvate isomerase: HF024_15670.
* Glycine <=> L-2-Amino-3-oxobutanoic acid. Acetyl-CoA + Glycine <=> CoA + L-2-Amino-3-oxobutanoic acid (R00371, EC 2.3.1.29). Catalysed by glycine C-acetyltransferase: HF024_17895.
* Glycine <=> L-Threonine. L-Threonine <=> Glycine + Acetaldehyde (R00751, EC 4.1.2.48). Catalysed by threonine aldolase: HF024_17675.
* L-Threonine <=> L-2-Amino-3-oxobutanoic acid. L-Threonine + NAD+ <=> L-2-Amino-3-oxobutanoic acid + NADH + H+ (R01465, EC 1.1.1.103). Catalysed by threonine 3-dehydrogenase: tdh (HF024_17900).
* Pyruvate <=> (S)-Lactate. (S)-Lactate + 2 Ferricytochrome c <=> Pyruvate + 2 Ferrocytochrome c + 2 H+ (R00196, EC 1.1.2.3). Catalysed by L-lactate dehydrogenase (cytochrome): HF024_03360.
* (S)-Lactate <=> Acetate. (S)-Lactate + Oxygen <=> Acetate + CO2 + H2O (R00319, EC 1.13.12.4). Catalysed by lactate 2-monooxygenase: HF024_07050.
* Acetate <=> Acetyl adenylate. ATP + Acetate <=> Diphosphate + Acetyl adenylate (R00316, EC 6.2.1.1). Catalysed by acetyl-CoA synthetase: acs.
* Acetyl adenylate <=> Acetyl-CoA. Acetyl adenylate + CoA <=> AMP + Acetyl-CoA (R00236, EC 6.2.1.1). Catalysed by acetyl-CoA synthetase: acs.
* Acetaldehyde <=> Acetate. Acetaldehyde + NAD+ + H2O <=> Acetate + NADH + H+ (R00710, EC 1.2.1.3). Catalysed by aldehyde dehydrogenase (NAD+): HF024_07240.
* Acetyl phosphate <=> Acetate. Acetyl phosphate + H2O <=> Acetate + Orthophosphate (R00317, EC 3.6.1.7). Catalysed by acylphosphatase: HF024_13045.
* Pyruvate <=> Acetyl-CoA. Pyruvate + CoA + NAD+ <=> Acetyl-CoA + CO2 + NADH + H+ (R00209, EC 1.2.1.104). Catalysed by pyruvate dehydrogenase E1 component: aceE (HF024_09755); dihydrolipoyl dehydrogenase: lpdA; pyruvate dehydrogenase E2 component (dihydrolipoyllysine-residue acetyltransferase): sucB (HF024_11275).
* Pyruvate <=> (R)-Lactate. (R)-Lactate + Acceptor <=> Pyruvate + Reduced acceptor (R00297, EC 1.1.99.6). Catalysed by D-lactate dehydrogenase: HF024_16400.
* Pyruvate <=> L-Cysteine. L-Cysteine + H2O <=> Hydrogen sulfide + Pyruvate + Ammonia (R00782, EC 4.4.1.13). Catalysed by cysteine-S-conjugate beta-lyase: HF024_13860, HF024_14660.
* L-Cystine <=> Thiocysteine. L-Cystine + H2O <=> Pyruvate + Ammonia + Thiocysteine (R02408, EC 4.4.1.13). Catalysed by cysteine-S-conjugate beta-lyase: HF024_13860, HF024_14660.
* L-Cysteate <=> 3-Sulfopyruvate. L-Cysteate + 2-Oxoglutarate <=> 3-Sulfopyruvate + L-Glutamate (R02433, EC 2.6.1.1). Catalysed by aspartate aminotransferase: HF024_03545.
* D-Alanine <=> D-Alanyl-D-alanine. ATP + 2 D-Alanine <=> ADP + Orthophosphate + D-Alanyl-D-alanine (R01150, EC 6.3.2.4). Catalysed by D-alanine-D-alanine ligase: HF024_02265, HF024_08315, HF024_19590.
* Pyruvate <=> Mercaptopyruvate. Mercaptopyruvate + Thioredoxin <=> Hydrogen sulfide + Pyruvate + Thioredoxin disulfide (R03105, EC 2.8.1.2). Catalysed by thiosulfate/3-mercaptopyruvate sulfurtransferase: HF024_11040, HF024_12990, HF024_13140.
* Pyruvate <=> Acetate. Pyruvate + Ubiquinone + H2O <=> Acetate + Ubiquinol + CO2 (R03145, EC 1.2.5.1). Catalysed by pyruvate dehydrogenase (quinone): HF024_04340, poxB (HF024_15260).
* 3-Sulfinylpyruvate <=> 3-Sulfino-L-alanine. 3-Sulfino-L-alanine + 2-Oxoglutarate <=> 3-Sulfinylpyruvate + L-Glutamate (R02619, EC 2.6.1.1). Catalysed by aspartate aminotransferase: HF024_03545.
* 3-Sulfino-L-alanine <=> Hypotaurine. 3-Sulfino-L-alanine <=> Hypotaurine + CO2 (R02466, EC 4.1.1.15). Catalysed by glutamate decarboxylase: HF024_00610.
* Taurine <=> L-Cysteate. L-Cysteate <=> Taurine + CO2 (R01682, EC 4.1.1.15). Catalysed by glutamate decarboxylase: HF024_00610.
* Taurine <=> Sulfoacetaldehyde. Taurine + 2-Oxoglutarate <=> Sulfoacetaldehyde + L-Glutamate (R01684, EC 2.6.1.55). Catalysed by taurine---2-oxoglutarate transaminase: HF024_12320.
* Mercaptopyruvate <=> L-Cysteine. L-Cysteine + 2-Oxoglutarate <=> Mercaptopyruvate + Glutamate (R00896, EC 2.6.1.1). Catalysed by aspartate aminotransferase: HF024_03545.
* Phosphoenolpyruvate <=> Pyruvate. Nucleoside triphosphate + Pyruvate <=> NDP + Phosphoenolpyruvate (R02320, EC 2.7.1.40). Catalysed by pyruvate kinase: pyk.
* Oxaloacetate <=> L-Aspartate. L-Aspartate + H2O + Oxygen <=> Oxaloacetate + Ammonia + Hydrogen peroxide (R00357, EC 1.4.3.16). Catalysed by L-aspartate oxidase: nadB.
* 2-Oxoglutarate <=> Succinyl-CoA. 2-Oxoglutarate + CoA + NAD+ <=> Succinyl-CoA + CO2 + NADH + H+ (R08549, EC 1.2.1.105). Catalysed by dihydrolipoyl dehydrogenase: lpdA; multifunctional 2-oxoglutarate metabolism enzyme: HF024_05470.
* D-Glutamate <=> D-Glutamine. D-Glutamine + H2O <=> D-Glutamate + Ammonia (R01579, EC 3.5.1.2). Catalysed by glutaminase: glsA; phosphoribosylformylglycinamidine synthase subunit PurQ / glutaminase: purQ.
* (S)-Methylmalonate semialdehyde <=> Propanoyl-CoA. (S)-Methylmalonate semialdehyde + CoA + NAD+ <=> Propanoyl-CoA + CO2 + NADH + H+ (R00935, EC 1.2.1.27). Catalysed by malonate-semialdehyde dehydrogenase (acetylating) / methylmalonate-semialdehyde dehydrogenase: HF024_12315, HF024_12480.
* (S)-Methylmalonate semialdehyde <=> Methylmalonate. (S)-Methylmalonate semialdehyde + NAD+ + H2O <=> Methylmalonate + NADH + H+ (R03869, EC 1.2.1.3). Catalysed by aldehyde dehydrogenase (NAD+): HF024_07240.
* (S)-Methylmalonate semialdehyde <=> L-3-Aminoisobutanoate. L-3-Aminoisobutanoate + 2-Oxoglutarate <=> (S)-Methylmalonate semialdehyde + L-Glutamate (R04188, EC 2.6.1.22). Catalysed by 4-aminobutyrate aminotransferase / (S)-3-amino-2-methylpropionate transaminase / 5-aminovalerate transaminase: gabT, HF024_06835.
* 2-Methylpropanoyl-CoA <=> [Dihydrolipoyllysine-residue (2-methylpropanoyl)transferase] S-(2-methylpropanoyl)dihydrolipoyllysine. 2-Methylpropanoyl-CoA + Enzyme N6-(dihydrolipoyl)lysine <=> CoA + [Dihydrolipoyllysine-residue (2-methylpropanoyl)transferase] S-(2-methylpropanoyl)dihydrolipoyllysine (R02662, EC 2.3.1.168). Catalysed by 2-oxoisovalerate dehydrogenase E2 component (dihydrolipoyl transacylase): HF024_07370, HF024_13655, HF024_19475.
* 2-Phenylacetamide <=> Phenylacetic acid. 2-Phenylacetamide + H2O <=> Phenylacetic acid + Ammonia (R02540, EC 3.5.1.4). Catalysed by amidase: HF024_05645.
* Mandelonitrile <=> Prunasin. Prunasin + H2O <=> Mandelonitrile + D-Glucose (R02558, EC 3.2.1.21). Catalysed by beta-glucosidase: HF024_17880; beta-glucosidase: HF024_01475, HF024_03160.
* Prunasin <=> Amygdalin. Prunasin + D-Glucose <=> Amygdalin + H2O (R02985, EC 3.2.1.21). Catalysed by beta-glucosidase: HF024_17880; beta-glucosidase: HF024_01475, HF024_03160.
* Quercetin <=> Isoquercitrin. Isoquercitrin + H2O <=> Quercetin + beta-D-Glucose (R13065, EC 3.2.1.21). Catalysed by beta-glucosidase: HF024_17880; beta-glucosidase: HF024_01475, HF024_03160.
* Itaconate <=> Itaconyl-CoA. ATP + Itaconate + CoA <=> ADP + Orthophosphate + Itaconyl-CoA (R02404, EC 6.2.1.5). Catalysed by succinyl-CoA synthetase alpha subunit: sucD; succinyl-CoA synthetase beta subunit: sucC.
* 2-Deoxy-5-keto-D-gluconic acid 6-phosphate <=> 2-Deoxy-5-keto-D-gluconic acid. 2-Deoxy-5-keto-D-gluconic acid + ATP <=> 2-Deoxy-5-keto-D-gluconic acid 6-phosphate + ADP (R05661, EC 2.7.1.92). Catalysed by 5-dehydro-2-deoxygluconokinase: iolC (HF024_12490).
* D-Fructose 6-phosphate <=> D-Fructose 1,6-bisphosphate. Diphosphate + D-Fructose 6-phosphate <=> Orthophosphate + D-Fructose 1,6-bisphosphate (R00764, EC 2.7.1.90). Catalysed by ATP-dependent phosphofructokinase / diphosphate-dependent phosphofructokinase: HF024_07035.
* GTP <=> Guanosine 3'-diphosphate 5'-triphosphate. ATP + GTP <=> AMP + Guanosine 3'-diphosphate 5'-triphosphate (R00429, EC 2.7.6.5). Catalysed by GTP diphosphokinase / guanosine-3',5'-bis(diphosphate) 3'-diphosphatase: HF024_10890.
* Guanosine 3',5'-bis(diphosphate) <=> GDP. Guanosine 3',5'-bis(diphosphate) + H2O <=> GDP + Diphosphate (R00336, EC 3.1.7.2). Catalysed by GTP diphosphokinase / guanosine-3',5'-bis(diphosphate) 3'-diphosphatase: HF024_10890.
* GDP <=> GTP. GTP + Pyruvate <=> GDP + Phosphoenolpyruvate (R00430, EC 2.7.1.40). Catalysed by pyruvate kinase: pyk.
* Guanine <=> GMP. GMP + Diphosphate <=> Guanine + 5-Phospho-alpha-D-ribose 1-diphosphate (R01229, EC 2.4.2.8). Catalysed by hypoxanthine phosphoribosyltransferase: hpt (HF024_16055).
* Xanthine <=> Xanthosine 5'-phosphate. Xanthosine 5'-phosphate + Diphosphate <=> Xanthine + 5-Phospho-alpha-D-ribose 1-diphosphate (R02142, EC 2.4.2.8). Catalysed by hypoxanthine phosphoribosyltransferase: hpt.
* Xanthosine 5'-phosphate <=> Xanthosine. Xanthosine 5'-phosphate + H2O <=> Xanthosine + Orthophosphate (R02719, EC 3.1.3.5). Catalysed by 5'-nucleotidase: HF024_15335; 5'-nucleotidase: HF024_17525.
* dGTP <=> dGMP. dGTP + H2O <=> dGMP + Diphosphate (R01855, EC 3.6.1.-). Catalysed by XTP/dITP diphosphohydrolase: rdgB (HF024_07665).
* Deoxyguanosine <=> dGMP. dGMP + H2O <=> Deoxyguanosine + Orthophosphate (R01968, EC 3.1.3.5). Catalysed by 5'-nucleotidase: HF024_15335; 5'-nucleotidase: HF024_17525.
* Dihydrofolate <=> Folate. Dihydrofolate + NAD+ <=> Folate + NADH + H+ (R02235, EC 1.5.1.3). Catalysed by dihydrofolate reductase: HF024_11400.
* Folate <=> Tetrahydrofolate. Tetrahydrofolate + 2 NAD+ <=> Folate + 2 NADH + 2 H+ (R00937, EC 1.5.1.3). Catalysed by dihydrofolate reductase: HF024_11400.
* Tetrahydrofolate <=> 10-Formyltetrahydrofolate. 10-Formyltetrahydrofolate + H2O <=> Formate + Tetrahydrofolate (R00944, EC 3.5.1.10). Catalysed by formyltetrahydrofolate deformylase: purU (HF024_14335).
* Tetrahydrofolate <=> 5,10-Methenyltetrahydrofolate. 5'-Phosphoribosylglycinamide + 5,10-Methenyltetrahydrofolate + H2O <=> 5'-Phosphoribosyl-N-formylglycinamide + Tetrahydrofolate (R04326, EC 2.1.2.2). Catalysed by phosphoribosylglycinamide formyltransferase 1: HF024_14475.
* Folate <=> Tetrahydrofolate. Tetrahydrofolate + 2 NADP+ <=> Folate + 2 NADPH + 2 H+ (R00940, EC 1.5.1.3). Catalysed by dihydrofolate reductase: HF024_11400.
* Dihydrofolate <=> Folate. Dihydrofolate + NADP+ <=> Folate + NADPH + H+ (R02236, EC 1.5.1.3). Catalysed by dihydrofolate reductase: HF024_11400.
* L-Methionine <=> Methanethiol. O-Acetyl-L-homoserine + Methanethiol <=> L-Methionine + Acetate (R00651, EC 2.5.1.49). Catalysed by O-acetylhomoserine (thiol)-lyase: HF024_05585, HF024_12945, HF024_13865.
* Thiosulfate <=> Sulfite. Thiosulfate + Cyanide ion <=> Sulfite + Thiocyanate (R01931, EC 2.8.1.1). Catalysed by thiosulfate/3-mercaptopyruvate sulfurtransferase: HF024_11040, HF024_12990, HF024_13140.
* Adenylyl sulfate <=> P1,P4-Bis(5'-adenosyl)tetraphosphate. Adenylyl sulfate + ATP <=> Sulfate + P1,P4-Bis(5'-adenosyl)tetraphosphate (R01618, EC 2.7.7.53). Catalysed by ATP adenylyltransferase: HF024_10955.
* AMP <=> Adenine. AMP + H2O <=> Adenine + D-Ribose 5-phosphate (R00182, EC 3.2.2.4). Catalysed by AMP nucleosidase: HF024_10150.
* P1,P4-Bis(5'-adenosyl)tetraphosphate <=> ADP. ADP + ATP <=> Orthophosphate + P1,P4-Bis(5'-adenosyl)tetraphosphate (R00126, EC 2.7.7.53). Catalysed by ATP adenylyltransferase: HF024_10955.
* 3',5'-Cyclic AMP <=> AMP. 3',5'-Cyclic AMP + H2O <=> AMP (R00191, EC 3.1.4.53). Catalysed by 3',5'-cyclic-AMP phosphodiesterase: HF024_16930.
* dATP <=> dADP. dATP + Pyruvate <=> dADP + Phosphoenolpyruvate (R01138, EC 2.7.1.40). Catalysed by pyruvate kinase: pyk.
* dAMP <=> Deoxyadenosine. dAMP + H2O <=> Deoxyadenosine + Orthophosphate (R02088, EC 3.1.3.5). Catalysed by 5'-nucleotidase: HF024_15335; 5'-nucleotidase: HF024_17525.
* Deoxyadenosine <=> Deoxyinosine. Deoxyadenosine + H2O <=> Deoxyinosine + Ammonia (R02556, EC 3.5.4.4). Catalysed by adenosine deaminase: HF024_04910.
* Hypoxanthine <=> Adenine. Adenine + H2O <=> Hypoxanthine + Ammonia (R01244, EC 3.5.4.2). Catalysed by adenine deaminase: HF024_07800.
* IMP <=> Hypoxanthine. IMP + Diphosphate <=> Hypoxanthine + 5-Phospho-alpha-D-ribose 1-diphosphate (R01132, EC 2.4.2.8). Catalysed by hypoxanthine phosphoribosyltransferase: hpt.
* Dimethylallyl diphosphate <=> tRNA containing 6-isopentenyladenosine. Dimethylallyl diphosphate + tRNA adenine <=> Diphosphate + tRNA containing 6-isopentenyladenosine (R01122, EC 2.5.1.75). Catalysed by tRNA dimethylallyltransferase: miaA (HF024_12000).
* 3-Methyl-2-oxobutanoic acid <=> [Dihydrolipoyllysine-residue (2-methylpropanoyl)transferase] S-(2-methylpropanoyl)dihydrolipoyllysine. 3-Methyl-2-oxobutanoic acid + Enzyme N6-(lipoyl)lysine <=> [Dihydrolipoyllysine-residue (2-methylpropanoyl)transferase] S-(2-methylpropanoyl)dihydrolipoyllysine + CO2 (R01701, EC 1.2.4.4). Catalysed by 2-oxoisovalerate dehydrogenase E1 component subunit alpha: HF024_04680, pdhA; 2-oxoisovalerate dehydrogenase E1 component subunit beta: HF024_04685, HF024_07365, HF024_13660, HF024_19480.
* 2-Oxobutanoate <=> 2-(alpha-Hydroxypropyl)thiamine diphosphate. 2-Oxobutanoate + Thiamin diphosphate <=> 2-(alpha-Hydroxypropyl)thiamine diphosphate + CO2 (R10996, EC 1.2.4.4). Catalysed by 2-oxoisovalerate dehydrogenase E1 component subunit alpha: HF024_04680, pdhA; 2-oxoisovalerate dehydrogenase E1 component subunit beta: HF024_04685, HF024_07365, HF024_13660, HF024_19480.
* 2-(alpha-Hydroxypropyl)thiamine diphosphate <=> Enzyme N6-(S-propyldihydrolipoyl)lysine. 2-(alpha-Hydroxypropyl)thiamine diphosphate + Enzyme N6-(lipoyl)lysine <=> Enzyme N6-(S-propyldihydrolipoyl)lysine + Thiamin diphosphate (R10997, EC 1.2.4.4). Catalysed by 2-oxoisovalerate dehydrogenase E1 component subunit alpha: HF024_04680, pdhA; 2-oxoisovalerate dehydrogenase E1 component subunit beta: HF024_04685, HF024_07365, HF024_13660, HF024_19480.
* (S)-3-Methyl-2-oxopentanoic acid <=> [Dihydrolipoyllysine-residue (2-methylpropanoyl)transferase] S-(2-methylbutanoyl)dihydrolipoyllysine. (S)-3-Methyl-2-oxopentanoic acid + Enzyme N6-(lipoyl)lysine <=> [Dihydrolipoyllysine-residue (2-methylpropanoyl)transferase] S-(2-methylbutanoyl)dihydrolipoyllysine + CO2 (R04225, EC 1.2.4.4). Catalysed by 2-oxoisovalerate dehydrogenase E1 component subunit alpha: HF024_04680, pdhA; 2-oxoisovalerate dehydrogenase E1 component subunit beta: HF024_04685, HF024_07365, HF024_13660, HF024_19480.
* (S)-2-Methylbutanoyl-CoA <=> [Dihydrolipoyllysine-residue (2-methylpropanoyl)transferase] S-(2-methylbutanoyl)dihydrolipoyllysine. (S)-2-Methylbutanoyl-CoA + Enzyme N6-(dihydrolipoyl)lysine <=> CoA + [Dihydrolipoyllysine-residue (2-methylpropanoyl)transferase] S-(2-methylbutanoyl)dihydrolipoyllysine (R03174, EC 2.3.1.168). Catalysed by 2-oxoisovalerate dehydrogenase E2 component (dihydrolipoyl transacylase): HF024_07370, HF024_13655, HF024_19475.
* alpha-D-Glucose <=> D-Fructose (R00878, EC 5.3.1.5). Catalysed by xylose isomerase: HF024_03845.
* D-Fructose <=> D-Fructose 6-phosphate. ATP + D-Fructose <=> ADP + D-Fructose 6-phosphate (R00760, EC 2.7.1.4). Catalysed by fructokinase: HF024_16105.
* D-Fructose 1-phosphate <=> Glycerone phosphate. D-Fructose 1-phosphate <=> Glycerone phosphate + D-Glyceraldehyde (R02568, EC 4.1.2.13). Catalysed by fructose-bisphosphate aldolase, class II: fbaA, HF024_14300.
* alpha-D-Glucose <=> beta-D-Glucose (R01602, EC 5.1.3.3). Catalysed by aldose 1-epimerase: HF024_03140.
* beta-D-Glucose <=> beta-D-Glucose 6-phosphate. ATP + beta-D-Glucose <=> ADP + beta-D-Glucose 6-phosphate (R01600, EC 2.7.1.2). Catalysed by glucokinase: HF024_00685.
* CMP <=> Cytidine. CMP + H2O <=> Cytidine + Orthophosphate (R00511, EC 3.1.3.5). Catalysed by 5'-nucleotidase: HF024_15335; 5'-nucleotidase: HF024_17525.
* CDP <=> CMP. ATP + CMP <=> ADP + CDP (R00512, EC 2.7.4.25). Catalysed by CMP/dCMP kinase: cmk (HF024_05815).
* Cadaverine <=> 5-Aminopentanal. Cadaverine + H2O + Oxygen <=> 5-Aminopentanal + Ammonia + Hydrogen peroxide (R06740, EC 1.4.3.21). Catalysed by primary-amine oxidase: HF024_06295.
* L-Serine <=> Dehydroalanine. L-Serine <=> Dehydroalanine + H2O (R00590, EC 4.3.1.17). Catalysed by L-serine dehydratase: HF024_12985.
* L-Serine <=> L-Cysteine. L-Serine + Hydrogen sulfide <=> L-Cysteine + H2O (R00891, EC 4.2.1.22). Catalysed by cystathionine beta-synthase: HF024_03750, HF024_13135.
* L-Serine <=> 5,10-Methylenetetrahydromethanopterin. L-Serine + 5,6,7,8-Tetrahydromethanopterin <=> 5,10-Methylenetetrahydromethanopterin + Glycine + H2O (R09099, EC 2.1.2.1). Catalysed by glycine hydroxymethyltransferase: HF024_14245.
* Chitobiose <=> N-Acetyl-D-glucosamine. Chitobiose + H2O <=> 2 N-Acetyl-D-glucosamine (R00022, EC 3.2.1.52). Catalysed by beta-N-acetylhexosaminidase: HF024_14360; hexosaminidase: HF024_02155, HF024_14250.
* Uroporphyrinogen I <=> Coproporphyrinogen I. Uroporphyrinogen I <=> Coproporphyrinogen I + 4 CO2 (R04972, EC 4.1.1.37). Catalysed by uroporphyrinogen decarboxylase: hemE.
* Hydroxyproline <=> L-1-Pyrroline-3-hydroxy-5-carboxylate. Hydroxyproline + NAD+ <=> L-1-Pyrroline-3-hydroxy-5-carboxylate + NADH + H+ (R03291, EC 1.5.1.2). Catalysed by pyrroline-5-carboxylate reductase: HF024_02805.
* Hydroxyproline <=> L-1-Pyrroline-3-hydroxy-5-carboxylate. Hydroxyproline + NADP+ <=> L-1-Pyrroline-3-hydroxy-5-carboxylate + NADPH + H+ (R03293, EC 1.5.1.2). Catalysed by pyrroline-5-carboxylate reductase: HF024_02805.
* alpha-D-Ribose 1-phosphate <=> D-Ribose 5-phosphate (R01057, EC 5.4.2.2). Catalysed by phosphoglucomutase: HF024_01530.
* UMP <=> Uridine. UMP + H2O <=> Uridine + Orthophosphate (R00963, EC 3.1.3.5). Catalysed by 5'-nucleotidase: HF024_15335; 5'-nucleotidase: HF024_17525.
* UMP <=> Uracil. UMP + Diphosphate <=> Uracil + 5-Phospho-alpha-D-ribose 1-diphosphate (R00966, EC 2.4.2.9). Catalysed by uracil phosphoribosyltransferase: upp (HF024_02785); pyrimidine operon attenuation protein / uracil phosphoribosyltransferase: pyrR (HF024_10795).
* Thiamin diphosphate <=> Thiamin monophosphate. Thiamin diphosphate + H2O <=> Thiamin monophosphate + Orthophosphate (R00615, EC 3.6.1.-). Catalysed by ribosome biogenesis GTPase / thiamine phosphate phosphatase: rsgA.
* 1-Phosphatidyl-D-myo-inositol <=> Inositol 1-phosphate. 1-Phosphatidyl-D-myo-inositol + H2O <=> Inositol 1-phosphate + 1,2-Diacyl-sn-glycerol (R03332, EC 3.1.4.3). Catalysed by phospholipase C: HF024_07760.
* 2,4,6/3,5-Pentahydroxycyclohexanone <=> 3D-3,5/4-Trihydroxycyclohexane-1,2-dione. 2,4,6/3,5-Pentahydroxycyclohexanone <=> 3D-3,5/4-Trihydroxycyclohexane-1,2-dione + H2O (R02782, EC 4.2.1.44). Catalysed by inosose dehydratase: HF024_12465.
* 3D-3,5/4-Trihydroxycyclohexane-1,2-dione <=> 5-Deoxy-D-glucuronate. 3D-3,5/4-Trihydroxycyclohexane-1,2-dione + H2O <=> 5-Deoxy-D-glucuronate (R08603, EC 3.7.1.22). Catalysed by 3D-(3,5/4)-trihydroxycyclohexane-1,2-dione acylhydrolase (decyclizing): iolD (HF024_12470).
* 5-Deoxy-D-glucuronate <=> 2-Deoxy-5-keto-D-gluconic acid (R08503, EC 5.3.1.30). Catalysed by 5-deoxy-glucuronate isomerase: iolB (HF024_12475).
* Menaquinone <=> Menaquinol. Menaquinone + H+ + NADH <=> Menaquinol + NAD+ (R02964, EC 1.6.5.2). Catalysed by NAD(P)H dehydrogenase (quinone): HF024_12515, HF024_17985.
* 2-Polyprenyl-6-methoxy-1,4-benzoquinone <=> 2-Polyprenyl-3-methyl-6-methoxy-1,4-benzoquinone. 2-Polyprenyl-6-methoxy-1,4-benzoquinone + S-Adenosyl-L-methionine <=> 2-Polyprenyl-3-methyl-6-methoxy-1,4-benzoquinone + S-Adenosyl-L-homocysteine (R08774). Catalysed by demethylmenaquinone methyltransferase / 2-methoxy-6-polyprenyl-1,4-benzoquinol methylase: ubiE.
* Links Ubiquinol and Ubiquinone. 2 Ubiquinol + Oxygen + 4 H+ <=> 2 Ubiquinone + 2 H2O + 4 H+ (R11325, EC 7.1.1.7). Catalysed by cytochrome bd ubiquinol oxidase subunit I: HF024_09380; cytochrome bd ubiquinol oxidase subunit II: cydB (HF024_09385).
* UDP-N-acetylmuramoyl-L-alanyl-gamma-D-glutamyl-meso-2,6-diaminopimelate <=> UDP-N-acetylmuramoyl-L-alanyl-D-glutamyl-6-carboxy-L-lysyl-D-alanyl-D-alanine. ATP + UDP-N-acetylmuramoyl-L-alanyl-gamma-D-glutamyl-meso-2,6-diaminopimelate + D-Alanyl-D-alanine <=> ADP + Orthophosphate + UDP-N-acetylmuramoyl-L-alanyl-D-glutamyl-6-carboxy-L-lysyl-D-alanyl-D-alanine (R04617, EC 6.3.2.10). Catalysed by UDP-N-acetylmuramoyl-tripeptide--D-alanyl-D-alanine ligase: HF024_11605.
* UDP-glucose <=> alpha,alpha'-Trehalose 6-phosphate. UDP-glucose + alpha-D-Glucose 6-phosphate <=> UDP + alpha,alpha'-Trehalose 6-phosphate (R02737, EC 2.4.1.15). Catalysed by trehalose 6-phosphate synthase: otsA (HF024_08005).
* alpha,alpha'-Trehalose 6-phosphate <=> alpha,alpha-Trehalose. alpha,alpha'-Trehalose 6-phosphate + H2O <=> alpha,alpha-Trehalose + Orthophosphate (R02778, EC 3.1.3.12). Catalysed by trehalose 6-phosphate phosphatase: otsB (HF024_08010).
* Cellobiose <=> D-Glucose. Cellobiose + H2O <=> 2 D-Glucose (R00306, EC 3.2.1.21). Catalysed by beta-glucosidase: HF024_17880; beta-glucosidase: HF024_01475, HF024_03160.
* Cellodextrin <=> Cellobiose. Cellodextrin + (n-2) H2O <=> (n-2) D-Glucose + Cellobiose (R02887, EC 3.2.1.21). Catalysed by beta-glucosidase: HF024_17880; beta-glucosidase: HF024_01475, HF024_03160.
* beta-D-Glucoside <=> D-Glucose. beta-D-Glucoside + H2O <=> D-Glucose + ROH (R03527, EC 3.2.1.21). Catalysed by beta-glucosidase: HF024_17880; beta-glucosidase: HF024_01475, HF024_03160.
* D-Glucuronolactone <=> D-Glucarate. D-Glucuronolactone + NAD+ + 2 H2O <=> D-Glucarate + NADH + H+ (R02957, EC 1.2.1.3). Catalysed by aldehyde dehydrogenase (NAD+): HF024_07240.
* L-Arabinose <=> L-Ribulose (R01761, EC 5.3.1.4). Catalysed by L-arabinose isomerase: araA (HF024_13805).
* O-Succinyl-L-homoserine <=> 2-Oxobutanoate. O-Succinyl-L-homoserine + H2O <=> 2-Oxobutanoate + Succinate + Ammonia (R00999, EC 2.5.1.48). Catalysed by cystathionine gamma-synthase: HF024_03755.
* O-Succinyl-L-homoserine <=> L-Homocysteine. O-Succinyl-L-homoserine + Hydrogen sulfide <=> L-Homocysteine + Succinate (R01288, EC 2.5.1.48). Catalysed by cystathionine gamma-synthase: HF024_03755.
* Indole-3-acetaldehyde <=> Indole-3-acetate. Indole-3-acetaldehyde + NAD+ + H2O <=> Indole-3-acetate + NADH + H+ (R02678, EC 1.2.1.3). Catalysed by aldehyde dehydrogenase (NAD+): HF024_07240.
* (Indol-3-yl)acetamide <=> Indole-3-acetate. (Indol-3-yl)acetamide + H2O <=> Indole-3-acetate + Ammonia (R03096, EC 3.5.1.4). Catalysed by amidase: HF024_05645.
* Phenylacetyl-CoA <=> Phenylacetic acid. Phenylacetyl-CoA + H2O <=> Phenylacetic acid + CoA (R09840, EC 3.1.2.-). Catalysed by acyl-CoA thioesterase: paaI (HF024_13710).
* 3-Oxoadipyl-CoA <=> 3-Oxoadipate. Succinyl-CoA + 3-Oxoadipate <=> Succinate + 3-Oxoadipyl-CoA (R02990, EC 2.8.3.6). Catalysed by 3-oxoadipate CoA-transferase, alpha subunit: HF024_10680.
* L-Formylkynurenine <=> Formylanthranilate. L-Formylkynurenine + H2O <=> Formylanthranilate + L-Alanine (R03936, EC 3.7.1.3). Catalysed by kynureninase: HF024_17410.
* Anthranilate <=> L-Kynurenine. L-Kynurenine + H2O <=> Anthranilate + L-Alanine (R00987, EC 3.7.1.3). Catalysed by kynureninase: HF024_17410.
* 3-Hydroxyanthranilate <=> Cinnavalininate. 2 3-Hydroxyanthranilate + 4 Oxygen <=> Cinnavalininate + 2 Superoxide + 2 Hydrogen peroxide + 2 H+ (R02670, EC 1.11.1.6). Catalysed by catalase: HF024_03210.
* Nicotinate D-ribonucleotide <=> Deamino-NAD+. Deamino-NAD+ + H2O <=> AMP + Nicotinate D-ribonucleotide (R03004, EC 3.6.1.22). Catalysed by NAD+ diphosphatase: nudC (HF024_07485).
* Nicotinate D-ribonucleotide <=> Nicotinate D-ribonucleoside. Nicotinate D-ribonucleotide + H2O <=> Nicotinate D-ribonucleoside + Orthophosphate (R03346, EC 3.1.3.5). Catalysed by 5'-nucleotidase: HF024_15335; 5'-nucleotidase: HF024_17525.
* dGDP <=> dGTP. dGTP + Pyruvate <=> dGDP + Phosphoenolpyruvate (R01858, EC 2.7.1.40). Catalysed by pyruvate kinase: pyk.
* dGDP <=> dGMP. ATP + dGMP <=> ADP + dGDP (R02090, EC 2.7.4.8). Catalysed by guanylate kinase: gmk.
* dCDP <=> dCMP. ATP + dCMP <=> ADP + dCDP (R01665, EC 2.7.4.25). Catalysed by CMP/dCMP kinase: cmk.
* Links Enzyme N6-(lipoyl)lysine + 4-Methyl-2-oxopentanoate and [Dihydrolipoyllysine-residue (2-methylpropanoyl)transferase] S-(3-methylbutanoyl)dihydrolipoyllysine. 4-Methyl-2-oxopentanoate + Enzyme N6-(lipoyl)lysine <=> [Dihydrolipoyllysine-residue (2-methylpropanoyl)transferase] S-(3-methylbutanoyl)dihydrolipoyllysine + CO2 (R01702, EC 1.2.4.4). Catalysed by 2-oxoisovalerate dehydrogenase E1 component subunit alpha: HF024_04680, pdhA; 2-oxoisovalerate dehydrogenase E1 component subunit beta: HF024_04685, HF024_07365, HF024_13660, HF024_19480.
* L-Alanine <=> Pyruvate. L-Alanine + NAD+ + H2O <=> Pyruvate + Ammonia + NADH + H+ (R00396, EC 1.4.1.1). Catalysed by alanine dehydrogenase: ald (HF024_06755).
* L-Alanine <=> D-Alanine (R00401, EC 5.1.1.1). Catalysed by alanine racemase: alr (HF024_02260), HF024_11230, alr (HF024_11235), alr (HF024_14715).
* Formate <=> Oxalate. Oxalate <=> Formate + CO2 (R00522, EC 4.1.1.2). Catalysed by oxalate decarboxylase: HF024_19530.
* 4-Guanidinobutanamide <=> 4-Guanidinobutanoate. 4-Guanidinobutanamide + H2O <=> 4-Guanidinobutanoate + Ammonia (R03180, EC 3.5.1.4). Catalysed by amidase: HF024_05645.
* Indole <=> L-Tryptophan. L-Serine + Indole <=> L-Tryptophan + H2O (R00674, EC 4.2.1.20). Catalysed by tryptophan synthase alpha chain: HF024_10620; tryptophan synthase beta chain: trpB.
* 3-Dehydroshikimate <=> Shikimate. Shikimate + NAD+ <=> 3-Dehydroshikimate + NADH + H+ (R06847, EC 1.1.1.24). Catalysed by quinate/shikimate dehydrogenase (NAD+): HF024_03830.
* Pyridoxamine phosphate <=> Pyridoxamine. ATP + Pyridoxamine <=> ADP + Pyridoxamine phosphate (R02493, EC 2.7.1.35). Catalysed by pyridoxine kinase: pdxY.
* D-Glucono-1,5-lactone <=> beta-D-Glucose. beta-D-Glucose + NAD+ <=> D-Glucono-1,5-lactone + NADH + H+ (R01520, EC 1.1.1.47). Catalysed by glucose 1-dehydrogenase: HF024_04310.
* D-Glucono-1,5-lactone <=> beta-D-Glucose. beta-D-Glucose + NADP+ <=> D-Glucono-1,5-lactone + NADPH + H+ (R01521, EC 1.1.1.47). Catalysed by glucose 1-dehydrogenase: HF024_04310.
